Transport [c, e] in Saccharomyces cerevisiae S288C (part 2 of 2)
Subsystem of The Consensus Genome-Scale Metabolic Model of Yeast (vttresearch/Comp2GPR), a genome-scale metabolic model of Saccharomyces cerevisiae S288C. It holds 268 reactions and 119 genes.

reaction | equation | compartment | EC | gene rule | PMID
r_2184: octanoate (n-C8:0) transport | octanoate [extracellular] ⇌ octanoate [cytoplasm] | several | - | - | -
r_2185: decanoate (n-C10:0) transport | decanoate [extracellular] ⇌ decanoate [cytoplasm] | several | - | - | -
r_2186: laurate (n-C12:0) transport | laurate [extracellular] ⇌ laurate [cytoplasm] | several | - | FAT1 | -
r_2190: butyrate (n-C4:0) transport | butyrate [extracellular] ⇌ butyrate [cytoplasm] | several | - | AQR1 | -
r_2191: hexanoate (n-C6:0) transport | hexanoate [extracellular] ⇌ hexanoate [cytoplasm] | several | - | AQR1 | -
r_2192: octadecenoate (n-C18:1) transport | oleate [extracellular] ⇌ oleate [cytoplasm] | several | - | FAT1 | -
r_4172: P-type cation-transporting ATPase (EC 3.6.3.3) (Cadmium resistance protein 2) (Cadmium-translocating P-type ATPase) (Cd(2+)-exporting ATPase) | ATP [cytoplasm] + H2O [cytoplasm] + cadmium(2+) [cytoplasm] → ADP [cytoplasm] + H+ [cytoplasm] + phosphate [cytoplasm] + cadmium(2+) [extracellular] | several | 3.6.3.3 | PCA1 | -
r_4224: Sodium transport ATPase 5 (EC 3.6.3.7) | ATP [cytoplasm] + H2O [cytoplasm] + sodium [cytoplasm] → ADP [cytoplasm] + H+ [cytoplasm] + phosphate [cytoplasm] + sodium [extracellular] | several | 3.6.3.7 | ENA5 or ENA2 or ENA1 | -
r_4225: Broad-range acid phosphatase DET1 (EC 3.1.3.-) (Decreased ergosterol transport protein 1) | ATP [cytoplasm] + H2O [cytoplasm] + sterols [extracellular] ⇌ ADP [cytoplasm] + H+ [cytoplasm] + phosphate [cytoplasm] + sterols [cytoplasm] | several | 3.1.3.- | DET1 or YOL075C | -
r_4341: glycerol 2-phosphate(2-) transport | glycerol 2-phosphate(2-) [extracellular] ⇌ glycerol 2-phosphate(2-) [cytoplasm] | several | - | - | -
r_4343: L-Threonine phosphate transport in via proton symport | H+ [extracellular] + O-phospho-L-threonine [extracellular] ⇌ H+ [cytoplasm] + O-phospho-L-threonine [cytoplasm] | several | - | - | -
r_4346: Guanosine transport via proton symport | H+ [extracellular] + guanosine 2'-monophosphate [extracellular] ⇌ H+ [cytoplasm] + guanosine 2'-monophosphate [cytoplasm] | several | - | - | -
r_4348: Guanosine transport via proton symport(for 3'-GMP) | H+ [extracellular] + 3'-GMP [extracellular] ⇌ H+ [cytoplasm] + 3'-GMP [cytoplasm] | several | - | - | -
r_4349: 2-Phosphoglycolate transport in/out via proton symport | H+ [extracellular] + 2-phosphoglycolate [extracellular] ⇌ H+ [cytoplasm] + 2-phosphoglycolate [cytoplasm] | several | - | - | -
r_4352: cysteamine S-phosphate transport via proton symport | cysteamine S-phosphate [extracellular] ⇌ cysteamine S-phosphate [cytoplasm] | several | - | - | -
r_4356: 2-aminobutyrate transport | H+ [extracellular] + 2-aminobutanoate [extracellular] ⇌ H+ [cytoplasm] + 2-aminobutanoate [cytoplasm] | several | - | - | -
r_4358: Uridine 2'-phosphate transport in via proton symport | H+ [extracellular] + uridine 2'-phosphate [extracellular] ⇌ H+ [cytoplasm] + uridine 2'-phosphate [cytoplasm] | several | - | - | -
r_4360: 3'-UMP transport in via proton symport | H+ [extracellular] + 3'-UMP [extracellular] ⇌ H+ [cytoplasm] + 3'-UMP [cytoplasm] | several | - | - | -
r_4361: Gly-Met transport via proton symport | H+ [extracellular] + Gly-Met [extracellular] ⇌ H+ [cytoplasm] + Gly-Met [cytoplasm] | several | - | DAL5 or PTR2 | -
r_4364: N-phosphocreatine transport | H+ [extracellular] + N-phosphocreatine [extracellular] ⇌ H+ [cytoplasm] + N-phosphocreatine [cytoplasm] | several | - | - | -
r_4365: creatinine transport | H+ [extracellular] + creatinine [extracellular] ⇌ H+ [cytoplasm] + creatinine [cytoplasm] | several | - | - | -
r_4367: L-arginine phosphate transport in/out via proton symport | H+ [extracellular] + N(omega)-phospho-L-arginine [extracellular] ⇌ H+ [cytoplasm] + N(omega)-phospho-L-arginine [cytoplasm] | several | - | - | -
r_4369: Tripolyphosphate transport in via proton symport | H+ [extracellular] + triphosphate [extracellular] ⇌ H+ [cytoplasm] + triphosphate [cytoplasm] | several | - | - | -
r_4371: Cytidine- 2'- Monophosphate transport in via proton symport | H+ [extracellular] + cytidine 2'-phosphate [extracellular] ⇌ H+ [cytoplasm] + cytidine 2'-phosphate [cytoplasm] | several | - | - | -
r_4373: 2',3'-Cyclic UMP transport in via proton symport | H+ [extracellular] + 2',3'-cyclic UMP [extracellular] ⇌ H+ [cytoplasm] + 2',3'-cyclic UMP [cytoplasm] | several | - | - | -
r_4375: 3-Sulfino-L-alanine transport via proton antiport | H+ [extracellular] + 3-sulfino-L-alanine [extracellular] ⇌ H+ [cytoplasm] + 3-sulfino-L-alanine [cytoplasm] | several | - | - | -
r_4377: 3AMP transport via diffusion (extracellular to periplasm) | 3'-AMP [extracellular] ⇌ 3'-AMP [cytoplasm] | several | - | - | -
r_4379: Palatinose transport in via proton symport | H+ [extracellular] + 6-O-alpha-D-glucopyranosyl-D-fructofuranose [extracellular] ⇌ H+ [cytoplasm] + 6-O-alpha-D-glucopyranosyl-D-fructofuranose [cytoplasm] | several | - | - | -
r_4381: Acetylcysteine transport via proton symport | H+ [extracellular] + N-acetyl-L-cysteine [extracellular] ⇌ H+ [cytoplasm] + N-acetyl-L-cysteine [cytoplasm] | several | - | - | -
r_4383: etrathionate transport via diffusion | tetrathionate [extracellular] ⇌ tetrathionate [cytoplasm] | several | - | - | -
r_4385: 5-Dehydro-D-gluconate transport via proton symport | H+ [extracellular] + 5-dehydro-D-gluconate [extracellular] ⇌ H+ [cytoplasm] + 5-dehydro-D-gluconate [cytoplasm] | several | - | - | -
r_4387: ala-L-asp-L transport via proton symport | H+ [extracellular] + Ala-Asp [extracellular] ⇌ H+ [cytoplasm] + Ala-Asp [cytoplasm] | several | - | DAL5 or PTR2 | -
r_4389: 2',3'-Cyclic CMP transport in via proton symport | H+ [extracellular] + 2',3'-cyclic CMP [extracellular] ⇌ H+ [cytoplasm] + 2',3'-cyclic CMP [cytoplasm] | several | - | - | -
r_4391: Methanol diffusion | methanol [cytoplasm] → methanol [extracellular] | several | - | - | -
r_4392: alpha-Methyl-D-glucoside transport via proton symport | H+ [extracellular] + methyl alpha-D-glucopyranoside [extracellular] ⇌ H+ [cytoplasm] + methyl alpha-D-glucopyranoside [cytoplasm] | several | - | - | -
r_4395: D-tagatose uptake via diffusion | D-tagatose [extracellular] ⇌ D-tagatose [cytoplasm] | several | - | HXT15 or HXT7 or HXT6 or HXT3 or HXT13 or HXT10 or HXT4 or HXT1 or HXT5 or HXT8 or HXT9 or HXT16 or HXT2 or HXT17 or HXT11 | -
r_4398: Ala-Gln transport via proton symport | H+ [extracellular] + Ala-Gln [extracellular] ⇌ H+ [cytoplasm] + Ala-Gln [cytoplasm] | several | - | DAL5 or PTR2 | -
r_4402: Ala-Thr transport via proton symport (extracellular to cytosol) | H+ [extracellular] + Ala-Thr [extracellular] ⇌ H+ [cytoplasm] + Ala-Thr [cytoplasm] | several | - | DAL5 or PTR2 | -
r_4404: Gly-Asn transport via proton symport (extracellular to cytosol) | H+ [extracellular] + Gly-Asn [extracellular] ⇌ H+ [cytoplasm] + Gly-Asn [cytoplasm] | several | - | DAL5 or PTR2 | -
r_4405: glycerol 1-phosphate transport | glycerol 1-phosphate [extracellular] ⇌ glycerol 1-phosphate [cytoplasm] | several | - | - | -
r_4406: D-O-Phosphoserine transport in/out via proton symport | H+ [extracellular] + O-phosphonatooxy-D-serine(2-) [extracellular] ⇌ H+ [cytoplasm] + O-phosphonatooxy-D-serine(2-) [cytoplasm] | several | - | - | -
r_4408: L-alanyl-L-glutamate transport in via proton symport | H+ [extracellular] + Ala-Glu [extracellular] ⇌ H+ [cytoplasm] + Ala-Glu [cytoplasm] | several | - | DAL5 or PTR2 | -
r_4419: L-Cysteate transport via proton symport | H+ [extracellular] + L-cysteate [extracellular] ⇌ H+ [cytoplasm] + L-cysteate [cytoplasm] | several | - | - | -
r_4421: 2-Hydroxyethanesulfonate transport via proton symport | H+ [extracellular] + 2-hydroxyethane-1-sulfonate [extracellular] ⇌ H+ [cytoplasm] + 2-hydroxyethane-1-sulfonate [cytoplasm] | several | - | - | -
r_4422: 3-Oxalomalate transport via proton symport | H+ [extracellular] + 3-oxalomalate(3-) [extracellular] ⇌ H+ [cytoplasm] + 3-oxalomalate(3-) [cytoplasm] | several | - | - | -
r_4424: Gly-Gln transport via proton symport | H+ [extracellular] + Gly-Gln [extracellular] ⇌ H+ [cytoplasm] + Gly-Gln [cytoplasm] | several | - | DAL5 or PTR2 | -
r_4427: N-Acetylmethionine transport via proton symport | H+ [extracellular] + N(alpha)-acetyl-L-methionine [extracellular] ⇌ H+ [cytoplasm] + N(alpha)-acetyl-L-methionine [cytoplasm] | several | - | - | -
r_4428: Phosphotyrosine transport via proton symport | H+ [extracellular] + O(4)-phospho-L-tyrosine [extracellular] ⇌ H+ [cytoplasm] + O(4)-phospho-L-tyrosine [cytoplasm] | several | - | - | -
r_4429: Ala-His transport via proton symport | H+ [extracellular] + Ala-His [extracellular] ⇌ H+ [cytoplasm] + Ala-His [cytoplasm] | several | - | DAL5 or PTR2 | -
r_4433: thymidine 3-monophosphate transport | thymidine 3'-monophosphate [extracellular] ⇌ thymidine 3'-monophosphate [cytoplasm] | several | - | - | -
r_4434: thymidine 5-monophosphate transport | thymidine 5'-monophosphate [extracellular] ⇌ thymidine 5'-monophosphate [cytoplasm] | several | - | - | -
r_4437: Gly-Glu transport via proton symport (extracellular to cytosol) | H+ [extracellular] + Gly-Glu [extracellular] ⇌ H+ [cytoplasm] + Gly-Glu [cytoplasm] | several | - | DAL5 or PTR2 | -
r_4443: 23cGMP transport via diffusion (extracellular to periplasm) | 2',3'-cyclic GMP [extracellular] ⇌ 2',3'-cyclic GMP [cytoplasm] | several | - | - | -
r_4444: D-Glycerate 2-phosphate transport in/out via proton symport | H+ [extracellular] + 2-phospho-D-glyceric acid [extracellular] ⇌ 2-phospho-D-glyceric acid [cytoplasm] + H+ [cytoplasm] | several | - | - | -
r_4445: 3-Phospho-D-glycerate transport in/out via proton symport | H+ [extracellular] + 3-phosphonato-D-glycerate(3-) [extracellular] ⇌ 3-phosphonato-D-glycerate(3-) [cytoplasm] + H+ [cytoplasm] | several | - | - | -
r_4446: D-glucose 1-phosphate transport via diffusion | D-glucose 1-phosphate [extracellular] ⇌ D-glucose 1-phosphate [cytoplasm] | several | - | - | -
r_4447: carbamoyl phosphate nuclear transport via diffusion | carbamoyl phosphate [extracellular] ⇌ carbamoyl phosphate [cytoplasm] | several | - | - | -
r_4448: Met-Ala transport via proton symport (extracellular to cytosol) | H+ [extracellular] + Met-Ala [extracellular] ⇌ H+ [cytoplasm] + Met-Ala [cytoplasm] | several | - | DAL5 or PTR2 | -
r_4450: O-Phospho-L-serine transport in via proton symport | H+ [extracellular] + 3-phospho-serine [extracellular] ⇌ 3-phospho-serine [cytoplasm] + H+ [cytoplasm] | several | - | - | -
r_4451: GMP transport via proton symport | H+ [extracellular] + GMP [extracellular] ⇌ GMP [cytoplasm] + H+ [cytoplasm] | several | - | - | -
r_4452: myo-inositol phosphate transport via diffusion (extracellular to periplasm) | myo-inositol hexakisphosphate [extracellular] ⇌ myo-inositol hexakisphosphate [cytoplasm] | several | - | - | -
r_4453: D-glucose 6-phosphate transport | D-glucose 6-phosphate [extracellular] ⇌ D-glucose 6-phosphate [cytoplasm] | several | - | - | -
r_4454: UMP transport | UMP [extracellular] ⇌ UMP [cytoplasm] | several | - | - | -
r_4455: Phosphoenolpyruvate transport in via proton symport | H+ [extracellular] + phosphoenolpyruvate [extracellular] ⇌ H+ [cytoplasm] + phosphoenolpyruvate [cytoplasm] | several | - | - | -
r_4456: Mannose 6-phosphate transport via diffusion (extracellular to periplasm) | D-mannose 6-phosphate [extracellular] ⇌ D-mannose 6-phosphate [cytoplasm] | several | - | - | -
r_4457: O-Phosphoryl-Ethanolamine transport in via proton symport | H+ [extracellular] + O-phosphoethanolamine [extracellular] ⇌ H+ [cytoplasm] + O-phosphoethanolamine [cytoplasm] | several | - | LEM3 and DNF2 | -
r_4458: 6-Phospho-D-gluconate transport in/out via proton symport | H+ [extracellular] + 6-phospho-D-gluconate [extracellular] ⇌ 6-phospho-D-gluconate [cytoplasm] + H+ [cytoplasm] | several | - | - | -
r_4459: MAN1P transport in/out via proton symport | H+ [extracellular] + D-mannose 1-phosphate [extracellular] ⇌ D-mannose 1-phosphate [cytoplasm] + H+ [cytoplasm] | several | - | - | -
r_4460: Pyrophosphate transport in via proton symport | 2 H+ [extracellular] + diphosphate [extracellular] ⇌ diphosphate [cytoplasm] + 2 H+ [cytoplasm] | several | - | - | -
r_4461: Choline phosphate intracellular transport | choline phosphate [extracellular] ⇌ choline phosphate [cytoplasm] | several | - | - | -
r_4462: thiosulfate transport | thiosulfate [extracellular] ⇌ thiosulfate [cytoplasm] | several | - | - | -
r_4463: AMP transport in/out via proton symport | H+ [extracellular] + AMP [extracellular] ⇌ AMP [cytoplasm] + H+ [cytoplasm] | several | - | - | -
r_4464: 23cAMP transport via diffusion (extracellular to periplasm) | 2',3'-cyclic AMP [extracellular] ⇌ 2',3'-cyclic AMP [cytoplasm] | several | - | - | -
r_4465: Adenosine- 2'-Monophosphate transport in via proton symport | H+ [extracellular] + adenosine 2'-phosphate [extracellular] ⇌ adenosine 2'-phosphate [cytoplasm] + H+ [cytoplasm] | several | - | - | -
r_4466: CMP transport in/out via proton symport | H+ [extracellular] + CMP [extracellular] ⇌ CMP [cytoplasm] + H+ [cytoplasm] | several | - | - | -
r_4467: D-glucosamine transport via diffusion (extracellular to periplasm) | D-Glucosamine [extracellular] ⇌ D-Glucosamine [cytoplasm] | several | - | - | -
r_4468: 2-deoxy-D-ribose transport | 2-deoxy-D-ribose [extracellular] ⇌ 2-deoxy-D-ribose [cytoplasm] | several | - | HXT7 or HXT4 | -
r_4469: L-Citrulline transport in via proton symport | H+ [extracellular] + L-citrulline [extracellular] ⇌ H+ [cytoplasm] + L-citrulline [cytoplasm] | several | - | GAP1 | -
r_4470: Dihydroxyacetone transport via facilitated diffusion | glycerone [extracellular] ⇌ glycerone [cytoplasm] | several | - | - | -
r_4471: Ala-Leu transport via proton symport (extracellular to cytosol) | H+ [extracellular] + Ala-Leu [extracellular] ⇌ H+ [cytoplasm] + Ala-Leu [cytoplasm] | several | - | DAL5 or PTR2 | -
r_4473: L-alanylglycine transport via proton antiport | H+ [extracellular] + Ala-Gly [extracellular] ⇌ H+ [cytoplasm] + Ala-Gly [cytoplasm] | several | - | DAL5 or PTR2 | -
r_4475: N-acetyl-L-glutamate transport | N-acetyl-L-glutamate [extracellular] ⇌ N-acetyl-L-glutamate [cytoplasm] | several | - | - | -
r_4477: Lipoamide transport via proton symport | H+ [extracellular] + lipoamide [extracellular] ⇌ H+ [cytoplasm] + lipoamide [cytoplasm] | several | - | - | -
r_4478: L-methionine S-oxide transport via diffusion (extracellular) | L-Methionine S-oxide [extracellular] ⇌ L-Methionine S-oxide [cytoplasm] | several | - | - | -
r_4480: Cysteamine transport via proton antiport | H+ [extracellular] + cysteamine [extracellular] ⇌ H+ [cytoplasm] + cysteamine [cytoplasm] | several | - | - | -
r_4493: Acetoacetate transport via diffusion | acetoacetate [extracellular] ⇌ acetoacetate [cytoplasm] | several | - | AQR1 | -
r_4587: Ca(2+) transport | H+ [extracellular] + Ca(2+) [extracellular] ⇌ H+ [cytoplasm] + Ca(2+) [cytoplasm] | several | - | SMF1 | -
r_4588: chloride transport | chloride [extracellular] ⇌ chloride [cytoplasm] | several | - | BOR1 | -
r_4589: Cu2(+) transport | H+ [extracellular] + Cu2(+) [extracellular] ⇌ H+ [cytoplasm] + Cu2(+) [cytoplasm] | several | - | SMF1 | -
r_4590: Mn(2+) transport | H+ [extracellular] + Mn(2+) [extracellular] ⇌ H+ [cytoplasm] + Mn(2+) [cytoplasm] | several | - | ALR1 | -
r_4591: Zn(2+) transport | H+ [extracellular] + Zn(2+) [extracellular] ⇌ H+ [cytoplasm] + Zn(2+) [cytoplasm] | several | - | ZRT1 or ZRT2 | -
r_4592: Mg(2+) transport | H+ [extracellular] + Mg(2+) [extracellular] ⇌ H+ [cytoplasm] + Mg(2+) [cytoplasm] | several | - | HIP1 or ALR1 | -
r_4639: ethyl hexanoate transport | ethyl hexanoate [cytoplasm] ⇌ ethyl hexanoate [extracellular] | several | - | - | -
r_4640: ethyl octanoate transport | ethyl octanoate [cytoplasm] ⇌ ethyl octanoate [extracellular] | several | - | - | -
r_4641: ethyl butanoate transport | ethyl butanoate [cytoplasm] ⇌ ethyl butanoate [extracellular] | several | - | - | -
r_4642: hexyl acetate transport | hexyl acetate [cytoplasm] → hexyl acetate [extracellular] | several | - | - | -
r_4643: ethyl decanoate transport | ethyl decanoate [cytoplasm] → ethyl decanoate [extracellular] | several | - | - | -
r_4656: propanal transport, cytosol | propanal [cytoplasm] ⇌ propanal [extracellular] | several | - | - | -
r_4657: 1-propyl alcohol transport, cytosol | propanol [cytoplasm] ⇌ propanol [extracellular] | several | - | - | -
r_4665: methional transport, cytosol | methional [cytoplasm] ⇌ methional [extracellular] | several | - | - | -
r_4666: methionol transport, cytosol | methionol [cytoplasm] ⇌ methionol [extracellular] | several | - | - | -
r_4674: (4-hydroxyphenyl)acetaldehyde transport, cytosol | (4-hydroxyphenyl)acetaldehyde [cytoplasm] ⇌ (4-hydroxyphenyl)acetaldehyde [extracellular] | several | - | - | -
r_4675: tyrosol transport, cytosol | tyrosol [cytoplasm] ⇌ tyrosol [extracellular] | several | - | - | -
r_4688: tyrosyl acetate transport | tyrosyl acetate [cytoplasm] → tyrosyl acetate [extracellular] | several | - | - | -
r_4691: methionyl acetate transport | methionyl acetate [cytoplasm] → methionyl acetate [extracellular] | several | - | - | -
r_4694: propyl acetate transport | propyl acetate [cytoplasm] → propyl acetate [extracellular] | several | - | - | -
r_4698: ethyl propionate transport | ethyl propionate [cytoplasm] → ethyl propionate [extracellular] | several | - | AQR1 or JEN1 | -
r_4726: ethyl-(2S)-lactate transport | ethyl (2S)-lactate [cytoplasm] ⇌ ethyl (2S)-lactate [extracellular] | several | - | - | -
r_4728: ethyl-(2R)-lactate transport | ethyl (2R)-lactate [cytoplasm] ⇌ ethyl (2R)-lactate [extracellular] | several | - | - | -
r_4730: diethyl-succinate transport | diethyl succinate [cytoplasm] ⇌ diethyl succinate [extracellular] | several | - | - | -
r_4732: monoethyl-succinate transport | monoethyl succinate [cytoplasm] ⇌ monoethyl succinate [extracellular] | several | - | - | -
r_4734: ethyl-benzoate transport | ethyl benzoate [cytoplasm] ⇌ ethyl benzoate [extracellular] | several | - | - | -
r_4736: ethyl-pyruvate transport | ethyl pyruvate [cytoplasm] ⇌ ethyl pyruvate [extracellular] | several | - | - | -
r_4738: benzyl-acetate transport | benzyl acetate [cytoplasm] ⇌ benzyl acetate [extracellular] | several | - | - | -
r_4740: ethyl-isobutyrate transport | ethyl isobutyrate [cytoplasm] ⇌ ethyl isobutyrate [extracellular] | several | - | - | -
r_4742: ethyl-2-methylbutyrate transport | ethyl 2-methylbutyrate [cytoplasm] ⇌ ethyl 2-methylbutyrate [extracellular] | several | - | - | -
r_1125: choline transport | choline [extracellular] + H+ [extracellular] → choline [cytoplasm] + H+ [cytoplasm] | several | - | HNM1 | -
r_4332: Protein PNS1 (pH nine-sensitive protein 1) | choline [cytoplasm] ⇌ choline [extracellular] | several | - | PNS1 | -
r_1171: glycerol transport | glycerol [extracellular] + H+ [extracellular] → glycerol [cytoplasm] + H+ [cytoplasm] | several | - | STL1 or GUP1 or GUP2 | 15703210, 21623372
r_1172: glycerol transport via channel | glycerol [cytoplasm] → glycerol [extracellular] | several | - | AQY3 or FPS1 | -
r_1250: putrescine excretion | putrescine [cytoplasm] → putrescine [extracellular] | several | - | TPO5 | 15668236 Closed in the default model.
r_1251: putrescine transport | H+ [cytoplasm] + putrescine [extracellular] ⇌ H+ [extracellular] + putrescine [cytoplasm] | several | - | TPO1 or TPO4 | 9920864
r_1259: spermidine excretion | spermidine [cytoplasm] → spermidine [extracellular] | several | - | TPO5 | 15668236 Closed in the default model.
r_1260: spermidine transport | H+ [cytoplasm] + spermidine [extracellular] ⇌ H+ [extracellular] + spermidine [cytoplasm] | several | - | AGP2 or DUR3 or GAP1 or TPO1 or TPO4 or SAM3 | 17218313, 9920864